bigg_universe (cdanielmachado/carveme): Glycerophospholipid metabolism (part 4 of 4)
Organism: an organism or community that the file does not name
644 reactions.
The model file names no subsystems; reactions are grouped by the subsystem or pathway that their identifiers have in BiGG, VMH, KEGG or MetaCyc, so a group may be only a fragment of its pathway.

484. Phospholipase A2 (phosphatidate, n-C16:0) (periplasm) (PLIPA2A160pp), EC 3.1.1.4
   H2O + 1,2-dihexadecanoyl-sn-glycerol 3-phosphate <=> 1-hexadecanoyl-sn-glycerol 3-phosphate + H+ + Hexadecanoate (n-C16:0)  (periplasm)

485. Phospholipase A2 (phosphatidylethanolamine, n-C16:0) (periplasm) (PLIPA2E160pp)
   H2O + Phosphatidylethanolamine (dihexadecanoyl, n-C16:0) <=> 1-Acyl-sn-glycero-3-phosphoethanolamine (n-C16:0) + H+ + Hexadecanoate (n-C16:0)  (periplasm)

486. Phospholipase A2 (phosphatidylglycerol, n-C16:0) (periplasm) (PLIPA2G160pp)
   H2O + Phosphatidylglycerol (dihexadecanoyl, n-C16:0) <=> 1-Acyl-sn-glycero-3-phosphoglycerol (n-C16:0) + H+ + Hexadecanoate (n-C16:0)  (periplasm)

487. Phospholipase A1 (phosphatidate, n-C14:1) (periplasm) (PLIPA1A141pp), EC 3.1.1.32
   H2O + 1,2-ditetradec-7-enoyl-sn-glycerol 3-phosphate <=> 2-tetradec-7-enoyl-sn-glycerol 3-phosphate + Tetradecenoate (n-C14:1)  (periplasm)

488. Phospholipase A1 (phosphatidylethanolamine, n-C14:1) (periplasm) (PLIPA1E141pp)
   H2O + Phosphatidylethanolamine (ditetradec-7-enoyl, n-C14:1) <=> 2-Acyl-sn-glycero-3-phosphoethanolamine (n-C14:1) + H+ + Tetradecenoate (n-C14:1)  (periplasm)

489. Phospholipase A1 (phosphatidylglycerol, n-C14:1) (periplasm) (PLIPA1G141pp)
   H2O + Phosphatidylglycerol (ditetradec-7-enoyl, n-C14:1) <=> 2-Acyl-sn-glycero-3-phosphoglycerol (n-C14:1) + H+ + Tetradecenoate (n-C14:1)  (periplasm)

490. Phospholipase A2 (phosphatidate, n-C14:1) (periplasm) (PLIPA2A141pp), EC 3.1.1.4
   H2O + 1,2-ditetradec-7-enoyl-sn-glycerol 3-phosphate <=> 1-tetradec-7-enoyl-sn-glycerol 3-phosphate + H+ + Tetradecenoate (n-C14:1)  (periplasm)

491. Phospholipase A2 (phosphatidylethanolamine, n-C14:1) (periplasm) (PLIPA2E141pp)
   H2O + Phosphatidylethanolamine (ditetradec-7-enoyl, n-C14:1) <=> 1-Acyl-sn-glycero-3-phosphoethanolamine (n-C14:1) + H+ + Tetradecenoate (n-C14:1)  (periplasm)

492. Phospholipase A2 (phosphatidylglycerol, n-C14:1) (periplasm) (PLIPA2G141pp)
   H2O + Phosphatidylglycerol (ditetradec-7-enoyl, n-C14:1) <=> 1-Acyl-sn-glycero-3-phosphoglycerol (n-C14:1) + H+ + Tetradecenoate (n-C14:1)  (periplasm)

493. Phospholipase A1 (phosphatidate, n-C14:0) (periplasm) (PLIPA1A140pp), EC 3.1.1.32
   H2O + 1,2-ditetradecanoyl-sn-glycerol 3-phosphate <=> 2-tetradecanoyl-sn-glycerol 3-phosphate + Tetradecanoate (n-C14:0)  (periplasm)

494. Phospholipase A1 (phosphatidylethanolamine, n-C14:0) (periplasm) (PLIPA1E140pp)
   H2O + Phosphatidylethanolamine (ditetradecanoyl, n-C14:0) <=> 2-Acyl-sn-glycero-3-phosphoethanolamine (n-C14:0) + H+ + Tetradecanoate (n-C14:0)  (periplasm)

495. Phospholipase A1 (phosphatidylglycerol, n-C14:0) (periplasm) (PLIPA1G140pp)
   H2O + Phosphatidylglycerol (ditetradecanoyl, n-C14:0) <=> 2-Acyl-sn-glycero-3-phosphoglycerol (n-C14:0) + H+ + Tetradecanoate (n-C14:0)  (periplasm)

496. Phospholipase A2 (phosphatidate, n-C14:0) (periplasm) (PLIPA2A140pp), EC 3.1.1.4
   H2O + 1,2-ditetradecanoyl-sn-glycerol 3-phosphate <=> 1-tetradecanoyl-sn-glycerol 3-phosphate + H+ + Tetradecanoate (n-C14:0)  (periplasm)

497. Phospholipase A2 (phosphatidylethanolamine, n-C14:0) (periplasm) (PLIPA2E140pp)
   H2O + Phosphatidylethanolamine (ditetradecanoyl, n-C14:0) <=> 1-Acyl-sn-glycero-3-phosphoethanolamine (n-C14:0) + H+ + Tetradecanoate (n-C14:0)  (periplasm)

498. Phospholipase A2 (phosphatidylglycerol, n-C14:0) (periplasm) (PLIPA2G140pp)
   H2O + Phosphatidylglycerol (ditetradecanoyl, n-C14:0) <=> 1-Acyl-sn-glycero-3-phosphoglycerol (n-C14:0) + H+ + Tetradecanoate (n-C14:0)  (periplasm)

499. Phospholipase A1 (phosphatidate, n-C18:0) (periplasm) (PLIPA1A180pp), EC 3.1.1.32
   H2O + 1,2-dioctadecanoyl-sn-glycerol 3-phosphate <=> 2-octadecanoyl-sn-glycerol 3-phosphate + Octadecanoate (n-C18:0)  (periplasm)

500. Phospholipase A1 (phosphatidylethanolamine, n-C18:0) (periplasm) (PLIPA1E180pp), EC 3.1.1.32
   H2O + Phosphatidylethanolamine (dioctadecanoyl, n-C18:0) <=> 2-Acyl-sn-glycero-3-phosphoethanolamine (n-C18:0) + H+ + Octadecanoate (n-C18:0)  (periplasm)

501. Apolipoprotein N acyltransferase  phosphatidylethanolamine  periplasm (ALPATE180pp)
   Applipoprotein + Phosphatidylethanolamine (dioctadecanoyl, n-C18:0) <=> 2-Acyl-sn-glycero-3-phosphoethanolamine (n-C18:0) + Lipoprotein acylated C180  (periplasm)

502. Apolipoprotein N acyltransferase  phosphatidylglycerol  periplasm (ALPATG180pp)
   Applipoprotein + Phosphatidylglycerol (dioctadecanoyl, n-C18:0) <=> 2-Acyl-sn-glycero-3-phosphoglycerol (n-C18:0) + Lipoprotein acylated C180  (periplasm)

503. Phospholipase A1 (phosphatidylglycerol, n-C18:0) (periplasm) (PLIPA1G180pp)
   H2O + Phosphatidylglycerol (dioctadecanoyl, n-C18:0) <=> 2-Acyl-sn-glycero-3-phosphoglycerol (n-C18:0) + H+ + Octadecanoate (n-C18:0)  (periplasm)

504. Phospholipase A2 (phosphatidate, n-C18:0) (periplasm) (PLIPA2A180pp), EC 3.1.1.4
   H2O + 1,2-dioctadecanoyl-sn-glycerol 3-phosphate <=> 1-octadecanoyl-sn-glycerol 3-phosphate + H+ + Octadecanoate (n-C18:0)  (periplasm)

505. Phospholipase A2 (phosphatidylethanolamine, n-C18:0) (periplasm) (PLIPA2E180pp)
   H2O + Phosphatidylethanolamine (dioctadecanoyl, n-C18:0) <=> 1-Acyl-sn-glycero-3-phosphoethanolamine (n-C18:0) + H+ + Octadecanoate (n-C18:0)  (periplasm)

506. Phospholipase A2 (phosphatidylglycerol, n-C18:0) (periplasm) (PLIPA2G180pp)
   H2O + Phosphatidylglycerol (dioctadecanoyl, n-C18:0) <=> 1-Acyl-sn-glycero-3-phosphoglycerol (n-C18:0) + H+ + Octadecanoate (n-C18:0)  (periplasm)

507. Cardiolipin synthase (periplasmic, n-C12:0) (CLPNS120pp)
   2 Phosphatidylglycerol (didodecanoyl, n-C12:0) <=> Cardiolipin (tetradodecanoyl, n-C12:0) + Glycerol  (periplasm)

508. Cardiolipin hydrolase (periplasm, n-C12:0) (CLPNH120pp)
   Cardiolipin (tetradodecanoyl, n-C12:0) + H2O <=> H+ + 1,2-didodecanoyl-sn-glycerol 3-phosphate + Phosphatidylglycerol (didodecanoyl, n-C12:0)  (periplasm)

509. Phosphatidate phosphatase (periplasmic, n-C12:0) (PAPA120pp)
   H2O + 1,2-didodecanoyl-sn-glycerol 3-phosphate <=> 1,2-Diacyl-sn-glycerol (didodecanoyl, n-C12:0) + Phosphate  (periplasm)

510. Phosphatidylglycerol phosphate phosphatase (periplasm, n-C14:0) (PGPP120pp), EC 3.1.3.27
   H2O + Phosphatidylglycerophosphate (didodecanoyl, n-C12:0) <=> Phosphatidylglycerol (didodecanoyl, n-C12:0) + Phosphate  (periplasm)

511. Cardiolipin synthase (periplasmic, n-C14:0) (CLPNS140pp)
   2 Phosphatidylglycerol (ditetradecanoyl, n-C14:0) <=> Cardiolipin (tetratetradecanoyl, n-C14:0) + Glycerol  (periplasm)

512. Cardiolipin hydrolase (periplasm, n-C14:0) (CLPNH140pp)
   Cardiolipin (tetratetradecanoyl, n-C14:0) + H2O <=> H+ + 1,2-ditetradecanoyl-sn-glycerol 3-phosphate + Phosphatidylglycerol (ditetradecanoyl, n-C14:0)  (periplasm)

513. Phosphatidate phosphatase (periplasmic, n-C14:0) (PAPA140pp)
   H2O + 1,2-ditetradecanoyl-sn-glycerol 3-phosphate <=> 1,2-Diacyl-sn-glycerol (ditetradecanoyl, n-C14:0) + Phosphate  (periplasm)

514. Phosphatidylglycerol phosphate phosphatase (periplasm, n-C14:0) (PGPP140pp)
   H2O + Phosphatidylglycerophosphate (ditetradecanoyl, n-C14:0) <=> Phosphatidylglycerol (ditetradecanoyl, n-C14:0) + Phosphate  (periplasm)

515. Cardiolipin synthase (periplasmic, n-C14:1) (CLPNS141pp)
   2 Phosphatidylglycerol (ditetradec-7-enoyl, n-C14:1) <=> Cardiolipin (tetratetradec-7-enoyl, n-C14:1) + Glycerol  (periplasm)

516. Cardiolipin hydrolase (periplasm, n-C14:1) (CLPNH141pp)
   Cardiolipin (tetratetradec-7-enoyl, n-C14:1) + H2O <=> H+ + 1,2-ditetradec-7-enoyl-sn-glycerol 3-phosphate + Phosphatidylglycerol (ditetradec-7-enoyl, n-C14:1)  (periplasm)

517. Phosphatidate phosphatase (periplasmic, n-C14:1) (PAPA141pp)
   H2O + 1,2-ditetradec-7-enoyl-sn-glycerol 3-phosphate <=> 1,2-Diacyl-sn-glycerol (ditetradec-7-enoyl, n-C14:1) + Phosphate  (periplasm)

518. Phosphatidylglycerol phosphate phosphatase (periplasm, n-C14:1) (PGPP141pp)
   H2O + Phosphatidylglycerophosphate (ditetradec-7-enoyl, n-C14:1) <=> Phosphatidylglycerol (ditetradec-7-enoyl, n-C14:1) + Phosphate  (periplasm)

519. Cardiolipin synthase (periplasmic, n-C16:0) (CLPNS160pp)
   2 Phosphatidylglycerol (dihexadecanoyl, n-C16:0) <=> Cardiolipin (tetrahexadecanoyl, n-C16:0) + Glycerol  (periplasm)

520. Cardiolipin hydrolase (periplasm, n-C16:0) (CLPNH160pp)
   Cardiolipin (tetrahexadecanoyl, n-C16:0) + H2O <=> H+ + 1,2-dihexadecanoyl-sn-glycerol 3-phosphate + Phosphatidylglycerol (dihexadecanoyl, n-C16:0)  (periplasm)

521. Phosphatidate phosphatase (periplasmic, n-C16:0) (PAPA160pp), EC 3.1.3.4
   H2O + 1,2-dihexadecanoyl-sn-glycerol 3-phosphate <=> 1,2-Diacyl-sn-glycerol (dihexadecanoyl, n-C16:0) + Phosphate  (periplasm)

522. Phosphatidylglycerol phosphate phosphatase (periplasm, n-C16:0) (PGPP160pp), EC 3.1.3.27
   H2O + Phosphatidylglycerophosphate (dihexadecanoyl, n-C16:0) <=> Phosphatidylglycerol (dihexadecanoyl, n-C16:0) + Phosphate  (periplasm)

523. Cardiolipin synthase (periplasmic, n-C16:1) (CLPNS161pp)
   2 Phosphatidylglycerol (dihexadec-9-enoyl, n-C16:1) <=> Cardiolipin (tetrahexadec-9-enoyl, n-C16:1) + Glycerol  (periplasm)

524. Cardiolipin hydrolase (periplasm, n-C16:1) (CLPNH161pp)
   Cardiolipin (tetrahexadec-9-enoyl, n-C16:1) + H2O <=> H+ + 1,2-dihexadec-9-enoyl-sn-glycerol 3-phosphate + Phosphatidylglycerol (dihexadec-9-enoyl, n-C16:1)  (periplasm)

525. Phosphatidate phosphatase (periplasmic, n-C16:1) (PAPA161pp)
   H2O + 1,2-dihexadec-9-enoyl-sn-glycerol 3-phosphate <=> 1,2-Diacyl-sn-glycerol (dihexadec-9-enoyl, n-C16:1) + Phosphate  (periplasm)

526. Phosphatidylglycerol phosphate phosphatase (periplasm, n-C16:1) (PGPP161pp), EC 3.1.3.27
   H2O + Phosphatidylglycerophosphate (dihexadec-9-enoyl, n-C16:1) <=> Phosphatidylglycerol (dihexadec-9-enoyl, n-C16:1) + Phosphate  (periplasm)

527. Cardiolipin synthase (periplasmic, n-C18:0) (CLPNS180pp)
   2 Phosphatidylglycerol (dioctadecanoyl, n-C18:0) <=> Cardiolipin (tetraoctadecanoyl, n-C18:0) + Glycerol  (periplasm)

528. Cardiolipin hydrolase (periplasm, n-C18:0) (CLPNH180pp)
   Cardiolipin (tetraoctadecanoyl, n-C18:0) + H2O <=> H+ + 1,2-dioctadecanoyl-sn-glycerol 3-phosphate + Phosphatidylglycerol (dioctadecanoyl, n-C18:0)  (periplasm)

529. Phosphatidate phosphatase (periplasmic, n-C18:0) (PAPA180pp)
   H2O + 1,2-dioctadecanoyl-sn-glycerol 3-phosphate <=> 1,2-Diacyl-sn-glycerol (dioctadecanoyl, n-C18:0) + Phosphate  (periplasm)

530. Phosphatidylglycerol phosphate phosphatase (periplasm, n-C18:0) (PGPP180pp), EC 3.1.3.27
   H2O + Phosphatidylglycerophosphate (dioctadecanoyl, n-C18:0) <=> Phosphatidylglycerol (dioctadecanoyl, n-C18:0) + Phosphate  (periplasm)

531. Cardiolipin synthase (periplasmic, n-C18:1) (CLPNS181pp)
   2 Phosphatidylglycerol (dioctadec-11-enoyl, n-C18:1) <=> Cardiolipin (tetraoctadec-11-enoyl, n-C18:1) + Glycerol  (periplasm)

532. Cardiolipin hydrolase (periplasm, n-C18:1) (CLPNH181pp)
   Cardiolipin (tetraoctadec-11-enoyl, n-C18:1) + H2O <=> H+ + 1,2-dioctadec-11-enoyl-sn-glycerol 3-phosphate + Phosphatidylglycerol (dioctadec-11-enoyl, n-C18:1)  (periplasm)

533. Phosphatidate phosphatase (periplasmic, n-C18:1) (PAPA181pp)
   H2O + 1,2-dioctadec-11-enoyl-sn-glycerol 3-phosphate <=> 1,2-Diacyl-sn-glycerol (dioctadec-11-enoyl, n-C18:1) + Phosphate  (periplasm)

534. Phosphatidylglycerol phosphate phosphatase (periplasm, n-C18:1) (PGPP181pp), EC 3.1.3.27
   H2O + Phosphatidylglycerophosphate (dioctadec-11-enoyl, n-C18:1) <=> Phosphatidylglycerol (dioctadec-11-enoyl, n-C18:1) + Phosphate  (periplasm)

535. Aldose reductase (acetol) (ALR4x)
   Acetol cytosol + H+ + NADH <=> (R)-Propane-1,2-diol + NAD+  (cytosol)

536. Formation of O-Arachidonoyl Ethanolamine (ARACHETH)
   H2O + 1-Arachidonoyl-Sn-Glycero-3-Phosphoethanolamine <=> O-Arachidonoyl Ethanolamine + H+ + Phosphatidic acid (homo sapiens)  (extracellular space)

537. Formation of C12:0-Ethanolamide (DIDECAETH)
   H2O + 1-Didecanoylglycerophosphoethanolamine (C12:0 Pe) <=> C12:0-Ethanolamide, Didecanoyl Ethanolamide + Phosphatidic acid (homo sapiens)  (extracellular space)

538. Formation of Dihomo-Gamma-Linolenoyl Ethanolamide (DIHOLINETH)
   H2O + 1-Dihomo-Linolenoylglycerophosphoethanolamine (20:3, Delta 8, 11, 14) <=> Dihomo-Gamma-Linolenoyl Ethanolamide + Phosphatidic acid (homo sapiens)  (extracellular space)

539. Formation of Docosahexaenoyl Ethanolamide (DOCOHEXETHc)
   H2O + 1-Docosahexenoylglyceroethanolamine (Delta 4, 7, 10, 13, 16, 19), Lpe (22:6) <=> Docosahexaenoyl Ethanolamide + Phosphatidic acid (homo sapiens)  (extracellular space)

540. Formation of Docosatetraenoyl Ethanolamide (22:4, Delta 7, 10, 13, 16) (DOCTETETH)
   H2O + 1-Docosatetraenoyglycerophosphoethanolamine (22:4, Delta 7, 10, 13, 16) <=> Docosatetraenoyl Ethanolamide (22:4, Delta 7, 10, 13, 16) + Phosphatidic acid (homo sapiens)  (extracellular space)

541. Formation of Heptadecanoyl Thanolamide (C17:0) (HEPDECETH)
   H2O + 1-Pentadecanoylglycerophosphoethanolamine (C15:0 Pe) <=> Heptadecanoyl Thanolamide (C17:0) + Phosphatidic acid (homo sapiens)  (extracellular space)

542. Formation of C16:1-Ethanolamide (HEXDECEETH)
   H2O + 1-Hexadecenoylglycerophosphoethanolamine (C16:1 Pe, Delta 9) <=> Hexadecenoyl Ethanolamide, C16:1-Ethanolamide (Delta 9) + Phosphatidic acid (homo sapiens)  (extracellular space)

543. Formation of Oleoyl Ethanolamide (OLEETH)
   H2O + 1-Oleoylglycerophosphoethanolamine (Delta 9) <=> Oleoyl Ethanolamide + Phosphatidic acid (homo sapiens)  (extracellular space)

544. Formation of Linoleoyl Ethanolamide (PELINETH)
   H2O + 1-Linoleoylglycerophosphoethanolamine (Delta 9,12) <=> Linoleoyl Ethanolamide + Phosphatidic acid (homo sapiens)  (extracellular space)

545. Formation of Pentadecanoyl Thanolamide (C15:0) (PENDECAETH)
   H2O + 1-Pentadecanoylglycerophosphoethanolamine (C15:0 Pe) <=> Phosphatidic acid (homo sapiens) + Pentadecanoyl Thanolamide (C15:0)  (extracellular space)

546. Formation of Palmitoylethanolamide (PEPALM)
   H2O + 1-Palmitoylglycerophosphoethanolamine <=> Phosphatidic acid (homo sapiens) + Palmitoylethanolamide  (extracellular space)

547. Formation of Stearoyl Ethanolamide (STEETH)
   H2O + 1-Stearoylglycerophosphoethanolamine <=> Phosphatidic acid (homo sapiens) + Stearoyl Ethanolamide  (extracellular space)

548. Formation of C14:0-Ethanolamide (TETDECAETH)
   H2O + 1-Didecanoylglycerophosphoethanolamine (C12:0 Pe) <=> Phosphatidic acid (homo sapiens) + C14:0-Ethanolamide, Tetradecanoyl Ethanolamide  (extracellular space)

549. Formation of C13:0-Ethanolamide (TRIDECETH)
   H2O + 1-Tridecanoylglycerophosphoethanolamine (C13:0 Pe) <=> Phosphatidic acid (homo sapiens) + Tridecanoyl Thanolamide (C13:0)  (extracellular space)

550. CDP-diacylglycerol synthetase (18:1(11Z)/16:0) (CDPDAGS18111Z160)
   CTP + 3 H+ + 1-(11Z)-octadecenoyl,2-hexadecanoyl-sn-glycerol 3-phosphate <=> CDP-1-(9Z)-octadecenoyl,2-hexadecanoyl-sn-glycerol + Diphosphate  (cytosol)

551. CDP-diacylglycerol synthetase (18:1(11Z)/16:0), chloroplast (CDPDAGS18111Z160h)
   CTP + 2 H+ + 1-(11Z)-octadecenoyl,2-hexadecanoyl-sn-glycerol 3-phosphate <=> CDP-1-(9Z)-octadecenoyl,2-hexadecanoyl-sn-glycerol + Diphosphate  (chloroplast)

552. Phosphatidylglycerolphosphate synthase (18:1(11Z)/16:0), chloroplast (PGPS18111Z160h)
   CDP-1-(9Z)-octadecenoyl,2-hexadecanoyl-sn-glycerol + Glycerol 3-phosphate <=> CMP + Phosphatidylglycerophosphate (1-(11Z)-octadecenoyl,2-hexadecanoyl, 18:1(11Z)/16:0)  (chloroplast)

553. Phosphatidylglycerol phosphate phosphatase (18:1(11Z)/16:0), chloroplast (PGPP18111Z160h)
   H2O + Phosphatidylglycerophosphate (1-(11Z)-octadecenoyl,2-hexadecanoyl, 18:1(11Z)/16:0) <=> 2 H+ + Phosphatidylglycerol (1-(11Z)-octadecenoyl,2-hexadecanoyl, 18:1(11Z)/16:0) + Phosphate  (chloroplast)

554. Phosphatidylglycerol palmitate-delta3t-desaturase (18:1(11Z)/16:1(3E)) (PGD3TDS18111Z1613E)
   Oxidized ferredoxin + 4 NADPH + O2 + Phosphatidylglycerol (1-(11Z)-octadecenoyl,2-hexadecanoyl, 18:1(11Z)/16:0) <=> Reduced ferredoxin + 2 H2O + 4 NADP+ + Phosphatidylglycerol (1-(11Z)-octadecenoyl,2-(3E)-hexadecenoyl, 18:1(11Z)/16:1(3E))  (chloroplast)

555. Phosphatidylglycerol palmitate-delta3t-desaturase (18:1(9Z)/16:1(3E)) (PGD3TDS1819Z1613E)
   Oxidized ferredoxin + 4 NADPH + O2 + Phosphatidylglycerol (1-(9Z)-octadecenoyl,2-hexadecanoyl, 18:1(9Z)/16:0) <=> Reduced ferredoxin + 2 H2O + 4 NADP+ + Phosphatidylglycerol (1-(9Z)-octadecenoyl,2-(3E)-hexadecenoyl, 18:1(9Z)/16:1(3E))  (chloroplast)

556. Phosphatidylglycerol palmitate-delta3t-desaturase (18:2(9Z,12Z)/16:1(3E)) (PGD3TDS1829Z12Z1613E)
   Oxidized ferredoxin + 4 NADPH + O2 + Phosphatidylglycerol (1-(9Z,12Z)-octadecadienoyl,2-hexadecanoyl, 18:2(9Z,12Z)/16:0) <=> Reduced ferredoxin + 2 H2O + 4 NADP+ + Phosphatidylglycerol (1-(9Z,12Z)-octadecadienoyl,2-(3E)-hexadecenoyl, 18:2(9Z,12Z)/16:1(3E))  (chloroplast)

557. Phosphatidylglycerol palmitate-delta3t-desaturase (18:3(9Z,12Z,15Z)/16:1(3E)) (PGD3TDS1839Z12Z15Z1613E)
   Oxidized ferredoxin + 4 NADPH + O2 + Phosphatidylglycerol (1-(9Z,12Z,15Z)-octadecatrienoyl,2-hexadecanoyl, 18:3(9Z,12Z,15Z)/16:0) <=> Reduced ferredoxin + 2 H2O + 4 NADP+ + Phosphatidylglycerol (1-(9Z,12Z,15Z)-octadecatrienoyl,2-(3E)-hexadecenoyl, 18:3(9Z,12Z,15Z)/16:1(3E))  (chloroplast)

558. Omega-3 desaturase (18:3(9Z,12Z,15Z)/16:0) (PG) (PGW3DS1839Z12Z15Z160)
   Oxidized ferredoxin + 4 NADPH + O2 + Phosphatidylglycerol (1-(9Z,12Z)-octadecadienoyl,2-hexadecanoyl, 18:2(9Z,12Z)/16:0) <=> Reduced ferredoxin + 2 H2O + 4 NADP+ + Phosphatidylglycerol (1-(9Z,12Z,15Z)-octadecatrienoyl,2-hexadecanoyl, 18:3(9Z,12Z,15Z)/16:0)  (chloroplast)

559. Omega-6 desaturase (18:2(9Z,12Z)/16:0) (PG) (PGW6DS1829Z12Z160)
   Oxidized ferredoxin + 4 NADPH + O2 + Phosphatidylglycerol (1-(9Z)-octadecenoyl,2-hexadecanoyl, 18:1(9Z)/16:0) <=> Reduced ferredoxin + 2 H2O + 4 NADP+ + Phosphatidylglycerol (1-(9Z,12Z)-octadecadienoyl,2-hexadecanoyl, 18:2(9Z,12Z)/16:0)  (chloroplast)

560. CDP-diacylglycerol synthetase (18:1(9Z)/16:0) (CDPDAGS1819Z160)
   CTP + 3 H+ + 1-(9Z)-octadecenoyl,2-hexadecanoyl-sn-glycerol 3-phosphate <=> CDP-1-(11Z)-octadecenoyl,2-hexadecanoyl-sn-glycerol + Diphosphate  (cytosol)

561. CDP-diacylglycerol synthetase (18:1(9Z)/16:0), chloroplast (CDPDAGS1819Z160h)
   CTP + 2 H+ + 1-(9Z)-octadecenoyl,2-hexadecanoyl-sn-glycerol 3-phosphate <=> CDP-1-(11Z)-octadecenoyl,2-hexadecanoyl-sn-glycerol + Diphosphate  (chloroplast)

562. Phosphatidylglycerolphosphate synthase (18:1(9Z)/16:0), chloroplast (PGPS1819Z160h)
   CDP-1-(11Z)-octadecenoyl,2-hexadecanoyl-sn-glycerol + Glycerol 3-phosphate <=> CMP + Phosphatidylglycerophosphate (1-(9Z)-octadecenoyl,2-hexadecanoyl, 18:1(9Z)/16:0)  (chloroplast)

563. Phosphatidylglycerol phosphate phosphatase (18:1(9Z)/16:0), chloroplast (PGPP1819Z160h)
   H2O + Phosphatidylglycerophosphate (1-(9Z)-octadecenoyl,2-hexadecanoyl, 18:1(9Z)/16:0) <=> 2 H+ + Phosphatidylglycerol (1-(9Z)-octadecenoyl,2-hexadecanoyl, 18:1(9Z)/16:0) + Phosphate  (chloroplast)

564. Choline O-acetyltransferase (CHATn), EC 2.3.1.6
   Acetyl-CoA + Choline <=> Acetylcholine + CoA  (nucleus)

565. Choline-phosphate cytidylyltransferase (CPCTDTX), EC 2.7.7.15
   CTP + H+ + N-Trimethyl-2-aminoethylphosphonate <=> CMP-N-trimethyl-2-aminoethylphosphonate + Diphosphate  (cytosol)

566. Diacylglycerol phosphate kinase (homo sapiens, C18:2,C16:0) (DAGK_hs_18_2_16_0)
   ATP + Diacylglycerol (homo sapiens, C18:2, C16:0) <=> ADP + H+ + Phosphatidic acid (homo sapiens, C18:2, C16:0)  (cytosol)

567. Phosphatidate cytidylyltransferase (C18:2,C16:0) (CDS_18_2_16_0)
   CTP + H+ + Phosphatidic acid (homo sapiens, C18:2, C16:0) <=> CDP diacylglycerol (homo sapiens, C18:2, C16:0) + Diphosphate  (cytosol)

568. Diacylglycerol phosphate kinase (homo sapiens, C18:2,C18:1) (DAGK_hs_18_2_18_1)
   ATP + Diacylglycerol (homo sapiens, C18:2, C18:1) <=> ADP + H+ + Phosphatidic acid (homo sapiens, C18:2, C18:1)  (cytosol)

569. Phosphatidate cytidylyltransferase (C18:2,C18:1) (CDS_18_2_18_1)
   CTP + H+ + Phosphatidic acid (homo sapiens, C18:2, C18:1) <=> CDP diacylglycerol (homo sapiens, C18:2, C18:1) + Diphosphate  (cytosol)

570. Diacylglycerol kinase (L. major) (DAGKm_LM)
   0.01 1 2 Diacylglycerol L major C3840H6924O500 + ATP <=> ADP + H+ + 0.01 Phosphatidate C3840H6824O800P100  (mitochondria)

571. 1-acylglycerol-3-phosphate O-acyltransferase (L. major) (AGPATim_LM)
   0.01 1 Acyl sn glycerol 3 phosphate L major C2070H3762O700P100 + 0.08 Alpha Linoyl CoA n C1839 12 15CoA C39H60N7O17P3S + 0.08 Gamma Linoyl CoA n C1836 9 12CoA C39H60N7O17P3S + 0.29 Linoleoyl CoA n C1829 12CoA C39H62N7O17P3S + 0.33 Oleoyl CoA n C1819CoA C39H64N7O17P3S + 0.09 Palmitoyl-CoA (n-C16:0CoA) + 0.1 Stearyl CoA n C180CoA C39H66N7O17P3S + 0.03 Tetradecanoyl-CoA (n-C14:0CoA) <=> CoA + 0.01 Phosphatidate C3840H6824O800P100  (mitochondria)

572. Phosphatidate cytidylyltransferase (L. major) (PHCYTm_LM)
   CTP + H+ + 0.01 Phosphatidate C3840H6824O800P100 <=> 0.01 CDP diacylglycerol L major C4740H8024N300O1500P200 + Diphosphate  (mitochondria)

573. CDPdiacylglycerol:sn-glycerol-3-phosphate 3-phosphatidyltransferase (CDGPTm_LM)
   0.01 CDP diacylglycerol L major C4740H8024N300O1500P200 + Glycerol 3-phosphate <=> CMP + H+ + 0.01 Phosphatidylglycerophosphate L major C4140H7424O1300P200  (mitochondria)

574. Phosphatidylglycerol phosphate phosphatase A (L. major), mitochondrial (PGPPAm_LM)
   H2O + 0.01 Phosphatidylglycerophosphate L major C4140H7424O1300P200 <=> 0.01 Phosphatidylglycerol L major C4140H7524O1000P100 + Phosphate  (mitochondria)

575. Cardiolipin synthase (L. major), mitochondrial (CLPNSm_LM)
   0.01 CDP diacylglycerol L major C4740H8024N300O1500P200 + 0.01 Phosphatidylglycerol L major C4140H7524O1000P100 <=> 0.01 Cardiolipin L major C7980H14248O1700P200 + CMP + H+  (mitochondria)

576. Diacylglycerol phosphate kinase (cho) (DAGKn_cho)
   ATP + Diglyceride <=> ADP + H+ + Phosphatidate(2-)  (nucleus)

577. Diacylglycerol phosphate kinase (homo sapiens) (DAGKn_hs)
   ATP + Diacylglycerol (homo sapiens) <=> ADP + H+ + Phosphatidic acid (homo sapiens)  (nucleus)

578. Acyl-CoA:glycerone-phosphate O-acyltransferase (DHAPAx_LM)
   0.08 Alpha Linoyl CoA n C1839 12 15CoA C39H60N7O17P3S + Dihydroxyacetone phosphate + 0.08 Gamma Linoyl CoA n C1836 9 12CoA C39H60N7O17P3S + 0.29 Linoleoyl CoA n C1829 12CoA C39H62N7O17P3S + 0.33 Oleoyl CoA n C1819CoA C39H64N7O17P3S + 0.09 Palmitoyl-CoA (n-C16:0CoA) + 0.1 Stearyl CoA n C180CoA C39H66N7O17P3S + 0.03 Tetradecanoyl-CoA (n-C14:0CoA) <=> 0.01 Glycerone phosphate L major C2070H3562O700P100 + CoA  (peroxisome/glyoxysome)

579. Ethanolamine-phosphate cytidylyltransferase (EPCTX), EC 2.7.7.14
   2-Aminoethylphosphonate + CTP + H+ <=> CMP-2-aminoethylphosphonate + Diphosphate  (cytosol)

580. Ethanolamine-phosphate cytidylyltransferase (ETAPCTm)
   CTP + Ethanolamine phosphate C2H7NO4P + H+ <=> CDPethanolamine + Diphosphate  (mitochondria)

581. Ethanolaminephosphotransferase (L. major) (ETHAPTm_LM)
   0.01 1 2 Diacylglycerol L major C3840H6924O500 + CDPethanolamine <=> CMP + H+ + 0.01 Phosphatidylethanolamine C4040H7524N100O800P100  (mitochondria)

582. Phosphatidylserine decarboxylase (L. major) (PSDm_LM)
   H+ + 0.01 Phosphatidylserine L major C4140H7424N100O1000P100 <=> CO2 + 0.01 Phosphatidylethanolamine C4040H7524N100O800P100  (mitochondria)

583. Glycolipid 16-alpha-D-mannosyltransferase (G16MTM2)
   Acyl phosphatidylinositol mannoside (tuberculosis) + GDP-D-mannose <=> Acyl phosphatidylinositol mannoside di-mannose (tuberculosis) + GDP + H+  (cytosol)

584. Glycerol-3-phosphate dehydrogenase (NAD) (G3PD1), EC 1.1.1.8, 1.1.1.94
   Dihydroxyacetone phosphate + H+ + NADH <=> Glycerol 3-phosphate + NAD+  (chloroplast)

585. Glycerol-3-phosphate dehydrogenase [NAD(P)] (G3PD2_1), EC 1.1.1.94
   Dihydroxyacetone phosphate + H+ + NADPH <=> Glycerol 3-phosphate + NADP+  (chloroplast)

586. Glycerol-3-phosphate oxidase (G3PO), EC 1.1.3.21
   Dihydroxyacetone phosphate + Hydrogen peroxide <=> Glycerol 3-phosphate + O2  (chloroplast)

587. Glycerol kinase (GLYKm), EC 2.7.1.30
   ATP + Glycerol <=> ADP + Glycerol 3-phosphate + H+  (mitochondria)

588. Glycerol-3-phosphate acyltransferase (L. major) (GPAMm_LM)
   0.08 Alpha Linoyl CoA n C1839 12 15CoA C39H60N7O17P3S + 0.08 Gamma Linoyl CoA n C1836 9 12CoA C39H60N7O17P3S + Glycerol 3-phosphate + 0.29 Linoleoyl CoA n C1829 12CoA C39H62N7O17P3S + 0.33 Oleoyl CoA n C1819CoA C39H64N7O17P3S + 0.09 Palmitoyl-CoA (n-C16:0CoA) + 0.1 Stearyl CoA n C180CoA C39H66N7O17P3S + 0.03 Tetradecanoyl-CoA (n-C14:0CoA) <=> 0.01 1 Acyl sn glycerol 3 phosphate L major C2070H3762O700P100 + CoA  (mitochondria)

589. CDP-Diacylglycerol-Glycerol-3-Phosphate 3-Phosphatidyltransferase (HMR_0582)
   CDP diacylglycerol (homo sapiens) + Glycerol 3-phosphate <=> CMP + H+ + Phosphatidyl glycerol phosphate (homo sapiens)  (mitochondria)

590. Transport of Phosphatidyl Glycerol Phosphate, Mitochondrial (PGPP_hsc)
   H2O + Phosphatidyl glycerol phosphate (homo sapiens) <=> Phosphatidylglycerol (homo sapiens) + Phosphate  (mitochondria)

591. CDP-Diacylglycerol:Phosphatidylglycerol 3-Phosphatidyltransferase (HMR_0586)
   CDP diacylglycerol (homo sapiens) + Phosphatidylglycerol (homo sapiens) <=> Cardiolipin (homo sapiens) + CMP + H+  (mitochondria)

592. Lipoprotein Lipase (HMR_0002)
   Tags-Chylomicron-Pool + H2O <=> 1,2-Diacylglycerol-Chylomicron-Pool + Fatty-Acid-Chylomicron-Pool  (extracellular space)

593. Triacylglycerol Lipase (HMR_0003)
   1,2-Diacylglycerol-Chylomicron-Pool + H2O <=> Monoacylglycerol-Chylomicron-Pool + Fatty-Acid-Chylomicron-Pool  (extracellular space)

594. ATP:Glycerone Phosphotransferase (HMR_7755)
   ATP + Dihydroxyacetone <=> ADP + Dihydroxyacetone phosphate + H+  (extracellular space)

595. Lipase, Extracellular, Formation of 1-Palmitoylglycerol (LPS5e)
   Diacylglycerol (homo sapiens) + H2O <=> Rtotal c + H+ + 1-Palmitoylglycerol  (extracellular space)

596. Degradation of HDL (HDL_HSDEG)
   H2O + High Density Lipoprotein <=> ApoA1 + ApoC1 + ApoC2 + ApoC3 + ApoE + R total 2 position + R total 3 position + Rtotal c + 2 Chsterol c + Glycerol + 2 Phosphatidylcholine (homo sapiens)  (extracellular space)

597. Formation of HDL (HDL_HSSYN)
   ApoA1 + ApoC1 + ApoC2 + ApoC3 + ApoE + 2 Chsterol c + 2 Phosphatidylcholine (homo sapiens) + Triacylglycerol (homo sapiens) <=> High Density Lipoprotein  (extracellular space)

598. Degradation of IDL (IDL_HSDEG)
   4 H2O + Intermediate Density Lipoprotein <=> 0.5 ApoB100 + 0.5 ApoE + 4 R total 2 position + 4 R total 3 position + 4 Rtotal c + 4 Chsterol c + 4 Glycerol  (extracellular space)

599. Formation of IDL (IDL_HSSYN)
   0.5 ApoB100 + 0.5 ApoE + 4 Chsterol c + 4 Triacylglycerol (homo sapiens) <=> Intermediate Density Lipoprotein  (extracellular space)

600. Degradation of LDL (LDL_HSDEG)
   H2O + Low Density Lipoprotein <=> 2 ApoB100 + R total 2 position + R total 3 position + Rtotal c + 5 Chsterol c + Glycerol + 2 Phosphatidylcholine (homo sapiens)  (extracellular space)

601. Formation of LDL (LDL_HSSYN)
   2 ApoB100 + 5 Chsterol c + 2 Phosphatidylcholine (homo sapiens) + Triacylglycerol (homo sapiens) <=> Low Density Lipoprotein  (extracellular space)

602. Phospholipase A2 (PLA2_2e)
   H2O + Phosphatidylcholine (homo sapiens) <=> R total 2 position + H+ + Lysophosphatidylcholine (homo sapiens)  (extracellular space)

603. Phospholipase A2 (PLA2_2e_cho)
   H2O + Phosphatidylcholine <=> R total 2 position + H+ + Lysophosphatidylcholine  (extracellular space)

604. Lipase, Extracellular, Formation of 1-Stearoylglycerol (LPS6e)
   Diacylglycerol (homo sapiens) + H2O <=> Rtotal c + H+ + 1-Stearoylglycerol  (extracellular space)

605. Lipase, Extracellular, Formation of 1-Linoleoylglycerol (LPS7e)
   Diacylglycerol (homo sapiens) + H2O <=> Rtotal c + H+ + 1-Arachidonoyl Glycerol  (extracellular space)

606. Lipase, Extracellular, Formation of 1-Linoleoylglycerol (MAGLINL_HSe)
   Diacylglycerol (homo sapiens) + H2O <=> Rtotal c + H+ + 1-Linoleoylglycerol  (extracellular space)

607. Lipase, Extracellular, Formation of 1-Oleoylglycerol (MAGOLE_HSe)
   Diacylglycerol (homo sapiens) + H2O <=> Rtotal c + H+ + 1-Oleoylglycerol  (extracellular space)

608. Choline phosphatase (PCHOLPg_cho)
   H2O + Phosphatidylcholine <=> Choline + H+ + Phosphatidate(2-)  (golgi apparatus)

609. Choline phosphatase (PCHOLPg_hs)
   H2O + Phosphatidylcholine (homo sapiens) <=> Choline + H+ + Phosphatidic acid (homo sapiens)  (golgi apparatus)

610. RE3301 (RE3301G)
   H2O + Phosphatidylserine <=> H+ + Phosphatidate(2-) + L-Serine  (golgi apparatus)

611. Phosphatidylethanolamine N-methyltransferase (PETOHMr_cho)
   3 S-Adenosyl-L-methionine + Phosphatidylethanolamine <=> 3 S-Adenosyl-L-homocysteine + 3 H+ + Phosphatidylcholine  (endoplasmic reticulum)

612. Phosphatidylethanolamine N-methyltransferase (PETOHMr_hs)
   3 S-Adenosyl-L-methionine + Phosphatidylethanolamine (homo sapiens) <=> 3 S-Adenosyl-L-homocysteine + 3 H+ + Phosphatidylcholine (homo sapiens)  (endoplasmic reticulum)

613. RE0066 (RE0066R), EC 2.1.1.103, 2.1.1.16, 2.1.1.71
   Phosphatidyl-N-methylethanolamine + S-Adenosyl-L-methionine <=> Phosphatidyl-N-dimethylethanolamine + S-Adenosyl-L-homocysteine + 2 H+  (endoplasmic reticulum)

614. RE3511 (RE3511R), EC 2.1.1.16, 2.1.1.71
   Phosphatidyl-N-dimethylethanolamine + S-Adenosyl-L-methionine <=> S-Adenosyl-L-homocysteine + Phosphatidylcholine  (endoplasmic reticulum)

615. Choline phosphatase (PCHOLPr_cho)
   H2O + Phosphatidylcholine <=> Choline + H+ + Phosphatidate(2-)  (endoplasmic reticulum)

616. Choline phosphatase (PCHOLPr_hs)
   H2O + Phosphatidylcholine (homo sapiens) <=> Choline + H+ + Phosphatidic acid (homo sapiens)  (endoplasmic reticulum)

617. RE3301 (RE3301R)
   H2O + Phosphatidylserine <=> H+ + Phosphatidate(2-) + L-Serine  (endoplasmic reticulum)

618. Phosphatidylinositol 4-phosphate 5-kinase (C16:0,C16:0) (PI4P5K_16_0_16_1)
   ATP + 1-Phosphatidyl-1D-myo-inositol 4-phosphate (homo sapiens, C16:0, C16:0) <=> ADP + H+ + Phosphatidylinositol 4,5-bisphosphate (homo sapiens, C16:0, C16:0)  (cytosol)

619. Phosphatidylinositol 4-phosphate 5-kinase (C16:0,C18:1) (PI4P5K_16_0_18_3)
   ATP + 1-Phosphatidyl-1D-myo-inositol 4-phosphate (homo sapiens, C16:0, C18:1) <=> ADP + H+ + Phosphatidylinositol 4,5-bisphosphate (homo sapiens, C16:0, C18:1)  (cytosol)

620. Phosphatidylinositol 4-phosphate 5-kinase (C16:0,C18:2) (PI4P5K_16_0_18_4)
   ATP + 1-Phosphatidyl-1D-myo-inositol 4-phosphate (homo sapiens, C16:0, C18:2) <=> ADP + H+ + Phosphatidylinositol 4,5-bisphosphate (homo sapiens, C16:0, C18:2)  (cytosol)

621. Phosphatidylinositol 4-phosphate 5-kinase (C18:1,C18:1) (PI4P5K_18_1_18_3)
   ATP + 1-Phosphatidyl-1D-myo-inositol 4-phosphate (homo sapiens, C18:1, C18:1) <=> ADP + H+ + Phosphatidylinositol 4,5-bisphosphate (homo sapiens, C18:1, C18:1)  (cytosol)

622. Phosphatidylinositol 4-phosphate 5-kinase (C18:1,C18:2) (PI4P5K_18_1_18_4)
   ATP + 1-Phosphatidyl-1D-myo-inositol 4-phosphate (homo sapiens, C18:1, C18:2) <=> ADP + H+ + Phosphatidylinositol 4,5-bisphosphate (homo sapiens, C18:1, C18:2)  (cytosol)

623. Phosphatidylserine decarboxylase (PSDm_cho)
   H+ + Phosphatidylserine <=> CO2 + Phosphatidylethanolamine  (mitochondria)

624. Phosphatidylethanolamine N-methyltransferase (PETOHMm_cho)
   3 S-Adenosyl-L-methionine + Phosphatidylethanolamine <=> 3 S-Adenosyl-L-homocysteine + 3 H+ + Phosphatidylcholine  (mitochondria)

625. Phosphatidylethanolamine N-methyltransferase (PETOHMm_hs)
   3 S-Adenosyl-L-methionine + Phosphatidylethanolamine (homo sapiens) <=> 3 S-Adenosyl-L-homocysteine + 3 H+ + Phosphatidylcholine (homo sapiens)  (mitochondria)

626. RE0066 (RE0066M), EC 2.1.1.103, 2.1.1.16, 2.1.1.71
   Phosphatidyl-N-methylethanolamine + S-Adenosyl-L-methionine <=> Phosphatidyl-N-dimethylethanolamine + S-Adenosyl-L-homocysteine + 2 H+  (mitochondria)

627. RE3511 (RE3511M), EC 2.1.1.16, 2.1.1.71
   Phosphatidyl-N-dimethylethanolamine + S-Adenosyl-L-methionine <=> S-Adenosyl-L-homocysteine + Phosphatidylcholine  (mitochondria)

628. Choline phosphatase (PCHOLPm_cho)
   H2O + Phosphatidylcholine <=> Choline + H+ + Phosphatidate(2-)  (mitochondria)

629. Choline phosphatase (PCHOLPm_hs)
   H2O + Phosphatidylcholine (homo sapiens) <=> Choline + H+ + Phosphatidic acid (homo sapiens)  (mitochondria)

630. Phosphatidate cytidylyltransferase (CDSm)
   CTP + H+ + Phosphatidic acid (homo sapiens) <=> CDP diacylglycerol (homo sapiens) + Diphosphate  (mitochondria)

631. Phosphatidate cytidylyltransferase (CDSm_cho)
   CTP + H+ + Phosphatidate(2-) <=> CDP-diacylglycerol(2-) + Diphosphate  (mitochondria)

632. Phosphatidylserine decarboxylase (PSDm_hs)
   H+ + Phosphatidylserine (homo sapiens) <=> CO2 + Phosphatidylethanolamine (homo sapiens)  (mitochondria)

633. Diacylglycerol Cholinephosphotransferase (RE3267E)
   1,2-Diacyl-sn-glycerol (didodecanoyl, n-C12:0) + CDPethanolamine <=> CMP + H+ + Phosphatidylethanolamine (homo sapiens)  (extracellular space)

634. Sulfite reductase (SO3R)
   5 H+ + 3 NADH + Sulfite <=> 3 H2O + Hydrogen sulfide + 3 NAD+  (cytosol)

635. CDHG
   CTP + 1,2-dihexadecanoyl-sn-glycerol 3-phosphate <=> CDP-1,2-dihexadecanoylglycerol + Diphosphate  (cytosol)

636. CHLD
   CDP-1,2-dihexadecanoylglycerol + H2O <=> CMP + 1,2-dihexadecanoyl-sn-glycerol 3-phosphate  (cytosol)

637. COHG
   CTP + 1,2-Diacyl-sn-glycerol dioctadecanoyl <=> CDP-1,2-dioctadecanoylglycerol + Diphosphate  (cytosol)

638. COLD
   CDP-1,2-dioctadecanoylglycerol + H2O <=> CMP + 1,2-Diacyl-sn-glycerol dioctadecanoyl  (cytosol)

639. CTHG
   CTP + 1,2-ditetradecanoyl-sn-glycerol 3-phosphate <=> CDP-1,2-ditetradecanoylglycerol + Diphosphate  (cytosol)

640. CTLD
   CDP-1,2-ditetradecanoylglycerol + H2O <=> CMP + 1,2-ditetradecanoyl-sn-glycerol 3-phosphate  (cytosol)

641. 1-Acylglycerol-3-Phosphate O-Acyltransferase (HMR_0593)
   1-Acylglycerol-3P-Ld-Sm-Pool + Acyl Coenzyme A-Ld-Sm-Pool <=> Phosphatidate-Ld-Sm-Pool + CoA  (cytosol)

642. Phosphatidate Phosphatase (HMR_0601)
   Phosphatidate-Ld-Sm-Pool + H2O <=> 1,2-Diacylglycerol-Ld-Sm-Pool + Phosphate  (cytosol)

643. Triacylglycerol Lipase (HMR_0672)
   1,2-Diacylglycerol-Ld-Sm-Pool + H2O <=> Fatty-Acid-Ld-Sm-Pool + 1-Acylglycerol-Ld-Sm-Pool  (cytosol)

644. Acylglycerol Kinase (HMR_0678)
   1-Acylglycerol-Ld-Sm-Pool + ATP <=> 1-Acylglycerol-3P-Ld-Sm-Pool + ADP + H+  (cytosol)